Organism: Saccharomyces cerevisiae
Category: Metabolic

## Steps
1. Hydrogen Ion + Glycerone phosphate + NADPH => NADP + Glycerol 3-phosphate
2. (2E)-Hexadecenoyl-CoA + Glycerol 3-phosphate => Coenzyme A + 1-palmitoylglycerol 3-phosphate; catalysed by Glycerol-3-phosphate O-acyltransferase (GPT2, SCT1)
3. Palmityl-CoA + 1-palmitoylglycerol 3-phosphate => Coenzyme A + PA(12:0/14:1(11Z)); catalysed by oleoyl-CoA: lysophosphatidate acyltransferase (LOA1, ALE1, TGL4, SLC1, TGL5)
4. Transport: PA(12:0/14:1(11Z)) [Endoplasmic Reticulum] => PA(12:0/14:1(11Z)) [Mitochondrial Outer Membrane]; transporter: ERMES COMPLEX (MMM1, MDM12, MDM10, MDM34)
5. Transport: PA(12:0/14:1(11Z)) [Mitochondrial Outer Membrane] => PA(12:0/14:1(11Z)) [Inner Membrane]; transporter: Ups1/Mdm35p heterodimer (UPS1, MDM35)
6. PA(12:0/14:1(11Z)) + Cytidine triphosphate + Hydrogen Ion => CDP-DG(12:0/14:1(11Z)) + Pyrophosphate; catalysed by Phosphatidate cytidylyltransferase (CDS1, TAM41); EC 2.7.7.41
7. CDP-DG(12:0/14:1(11Z)) + Glycerol 3-phosphate => Cytidine monophosphate + PGP(16:0/16:0) + Hydrogen Ion; catalysed by CDP-diacylglycerol--glycerol-3-phosphate 3-phosphatidyltransferase (PGS1); EC 2.7.8.5
8. Water + PGP(16:0/16:0) => PG(16:0/16:0) + Phosphate; catalysed by Phosphatidylglycerophosphatase GEP4, mitochondrial (GEP4); EC 3.1.3.27
9. PG(16:0/16:0) + CDP-DG(15:1(9Z)/25:1(9Z)) => Cytidine monophosphate + CL(12:0/14:1(11Z)/15:1(9Z)/25:1(9Z)) + Hydrogen Ion; catalysed by Cardiolipin synthase (CMP-forming) (CRD1); EC 2.7.8.41
10. CL(12:0/14:1(11Z)/15:1(9Z)/25:1(9Z)) => CL(12:0/14:1(11Z)/15:1(9Z)/25:1(9Z)) (the change is not specified)
11. CL(12:0/14:1(11Z)/15:1(9Z)/25:1(9Z)) => 1-MLCL(0:0/16:0/16:0/16:0); catalysed by lipase Cldp1 (CENPK1137D_3078)
12. 1-MLCL(0:0/16:0/16:0/16:0) => 2-MLCL(16:0/16:0/16:0/0:0)
13. 2-MLCL(16:0/16:0/16:0/0:0) => 2-MLCL(16:0/16:0/16:0/0:0) (the change is not specified)
14. 2-MLCL(16:0/16:0/16:0/0:0) => CL(12:0/14:1(11Z)/15:1(9Z)/25:1(9Z)); catalysed by transacylase Taz1p (CENPK1137D_1833)

## Proteins
Glycerol-3-phosphate O-acyltransferase 2 (GPT2, P36148); Glycerol-3-phosphate O-acyltransferase 1 (SCT1, P32784); acyl-CoA:lyso-phospholipid acyltransferase (ALE1, Q08548); Probable 1-acyl-sn-glycerol-3-phosphate acyltransferase (SLC1, P33333); Lipase 4 (TGL4, P36165); Lysophosphatidic acid:oleoyl-CoA acyltransferase 1 (LOA1, Q06508); Lipase 5 (TGL5, Q12043); CDP-diacylglycerol--glycerol-3-phosphate 3-phosphatidyltransferase (PGS1, P25578); Phosphatidate cytidylyltransferase, mitochondrial (TAM41, P53230); Phosphatidylglycerophosphatase GEP4, mitochondrial (GEP4, P38812); Protein UPS1, mitochondrial (UPS1, Q05776); Mitochondrial distribution and morphology protein 34 (MDM34, P53083); Phosphatidate cytidylyltransferase (CDS1, P38221); Mitochondrial distribution and morphology protein 35 (MDM35, O60200); Maintenance of mitochondrial morphology protein 1 (MMM1, P41800); Mitochondrial distribution and morphology protein 10 (MDM10, P18409); Mitochondrial distribution and morphology protein 12 (MDM12, Q92328); Cardiolipin synthase (CMP-forming) (CRD1, Q07560); lipase Cldp1 (CENPK1137D_3078, N1P9W4); transacylase Taz1p (CENPK1137D_1833, N1NWI7)

## Metabolites
(2E)-Hexadecenoyl-CoA; 1-MLCL(0:0/16:0/16:0/16:0); 1-palmitoylglycerol 3-phosphate; 2-MLCL(16:0/16:0/16:0/0:0); CDP-DG(12:0/14:1(11Z)); CDP-DG(15:1(9Z)/25:1(9Z)); CL(12:0/14:1(11Z)/15:1(9Z)/25:1(9Z)); Coenzyme A; Cytidine monophosphate; Cytidine triphosphate; Glycerol 3-phosphate; Glycerone phosphate; Hydrogen Ion; NADP; NADPH; PA(12:0/14:1(11Z)); PG(16:0/16:0); PGP(16:0/16:0); Palmityl-CoA; Phosphate; Pyrophosphate; Water

## Description
The biosynthesis of cardiolipin (CL) begins in the endoplasmic reticulum. Glycerone phosphate interacts with an NADPH resulting in the release of NADP and glycerol 3-phosphate. Glycerol 3-phosphate reacts with glycerol-3-phosphate O-acyltransferase resulting in the release of 1-acyl-sn-glycerol 3-phosphate (lysophosphatidic acid or LysoPA). The resulting compound reacts with an acyl-CoA via lysophosphatidate acyltransferase, resulting in the release of a phosphatidic acid (PA or 1,2-diacyl-sn-glycerol 3-phosphate). Phosphatidic acid is transported to the mitochondrial outer membrane. Once in, it gets transported into the mitochondrial inner membrane. The phosphatidic acid reacts with cytidine triphosphate through a phosphatidate cytidyltransferase resulting in the release of a CDP-diacylglycerol (CDP-DG). The resulting compound reacts with a glycerol 3-phosphate through a CDP-diacylglycerol-glycerol-3-phosphate 3-phosphatidyltransferase resulting in the release of cytidine monophosphate and phosphatidylglycerophosphate (PGP). PGP reacts with phosphatidylglycerophosphatase GEP4 resulting in the release of phosphatidylglycerol (PG). PG reacts with a CDP-DG through a cardiolipin synthase resulting in the release of CL and cytidine monophosphate. Cardiolipin remodelling begins with the removal of an acyl chain to form 1-monolysocardiolipin (1-MLCL) via the lipase Cld1p. This is followed by the enzyme Taz1p transferring an acyl chain from a phospholipid (e.g. phosphatidylcholine) to reform cardiolipin.

Pathway: Cardiolipin Biosynthesis CL(12:0/14:1(11Z)/15:1(9Z)/25:1(9Z)) (SMP0005614, PW006412)